Organism: Homo sapiens
Category: Metabolic

## Description
A triglyceride (TG, triacylglycerol, TAG, or triacylglyceride) is an ester derived from glycerol and three fatty acids. Triglycerides are the main constituents of body fat in humans and other animals, as well as vegetable fat. They are also present in the blood to enable the bidirectional transference of adipose fat and blood glucose from the liver, and are a major component of human skin oils. (Wikipedia) De novo biosynthesis of triglycerides is also known as the phosphatidic acid pathway, and it is mainly associated with the liver and adipose tissue. All membrane-localized enzymes are coloured dark green in the image. First, dihydroxyacetone phosphate (or glycerone phosphate) from glycolysis is used by the cytosolic enzyme glycerol-3-phosphate dehydrogenase [NAD(+)] to synthesize sn-glycerol 3-phosphate. Second, the mitochondrial outer membrane enzyme glycerol-3-phosphate acyltransferase esterifies an acyl-group to the sn-1 position of sn-glycerol 3-phosphate to form 1-acyl-sn-glycerol 3-phosphate (lysophosphatidic acid or LPA). The next three steps are localized to the endoplasmic reticulum membrane. The enzyme 1-acyl-sn-glycerol-3-phosphate acyltransferase converts LPA into phosphatidic acid (1,2-diacyl-sn-glycerol 3-phosphate) by esterifying an acyl-group to the sn-2 position of the glycerol backbone. Next, magnesium-dependent phosphatidate phosphatase catalyzes the conversion of phosphatidic acid into diacylglycerol. Last, the enzyme diacylglycerol O-acyltransferase synthesizes triacylglycerol from diacylglycerol and a fatty acyl-CoA.

## Proteins
Glycerol-3-phosphate acyltransferase 1, mitochondrial (GPAM, Q9HCL2); Glycerol-3-phosphate dehydrogenase [NAD(+)], cytoplasmic (GPD1, P21695); 1-acyl-sn-glycerol-3-phosphate acyltransferase alpha (AGPAT1, Q99943); Diacylglycerol O-acyltransferase 1 (DGAT1, O75907); Phosphatidate phosphatase LPIN1 (LPIN1, Q14693)

## Metabolites
Coenzyme A; DG(10:0/10:0/0:0); Decanoyl-CoA; Dihydroxyacetone phosphate; Glycerol 3-phosphate; Hydrogen Ion; LPA(10:0/0:0); NAD; NADH; Octanoyl-CoA; PA(10:0/10:0); Phosphate; TG(10:0/10:0/8:0); Water

## Steps
1. NADH + Dihydroxyacetone phosphate + Hydrogen Ion => NAD + Glycerol 3-phosphate; catalysed by Glycerol-3-phosphate dehydrogenase [NAD(+)], cytoplasmic (GPD1)
2. Decanoyl-CoA + Glycerol 3-phosphate => Coenzyme A + LPA(10:0/0:0); catalysed by Glycerol-3-phosphate acyltransferase 1, mitochondrial (GPAM)
3. LPA(10:0/0:0) + Decanoyl-CoA => Coenzyme A + PA(10:0/10:0); catalysed by 1-acyl-sn-glycerol-3-phosphate acyltransferase alpha (AGPAT1)
4. Water + PA(10:0/10:0) => DG(10:0/10:0/0:0) + Phosphate; catalysed by Phosphatidate phosphatase LPIN1 (LPIN1)
5. DG(10:0/10:0/0:0) + Octanoyl-CoA => Coenzyme A + TG(10:0/10:0/8:0); catalysed by Diacylglycerol O-acyltransferase 1 (DGAT1)

## Linked pathways
Glycolysis via Dihydroxyacetone phosphate

## References
PMID 18238778, PMID 21873652, PMID 16214399, PMID 8944226, PMID 24549054, PMID 7772607, PMID 14702039, PMID 17974005

Pathway: De Novo Triacylglycerol Biosynthesis TG(10:0/10:0/8:0) (SMP0026709, PW027584)